AGORA2 Helicobacter pylori 8A3: NAD metabolism
Organism: Helicobacter pylori 8A3
14 reactions and 9 genes.
Reactions are grouped by the subsystem they have in other AGORA2 strains.

reaction | equation | compartment | EC | gene rule | PMID
L-aspartate oxidase | L-aspartate + Fumarate => H+ + Iminoaspartate + Succinate | cytoplasm | 1.4.3.16 | - | -
quinolinate synthase | Dihydroxyacetone phosphate + Iminoaspartate => 2 H2O + phosphate + quinolinate(2-) | cytoplasm | 4.1.99.- | HP8A3_RS02175 or WP_001141779.1 | -
Nicotinate-Nucleotide Diphosphorylase (Carboxylating) | 2 H+ + 5-Phospho-alpha-D-ribose 1-diphosphate + quinolinate(2-) => CO2 + Nicotinate D-ribonucleotide + Diphosphate | cytoplasm | 2.4.2.19 | HP8A3_RS02170 | -
Nicotinate-Nucleotide Adenylyltransferase | ATP + H+ + Nicotinate D-ribonucleotide => Deamino-NAD+ + Diphosphate | cytoplasm | 2.7.7.1, 2.7.7.18 | HP8A3_RS00880 or HP8A3_RS00880 | -
NAD Synthase (Glutamine-Hydrolysing) | ATP + Deamino-NAD+ + L-glutamine + H2O => AMP + L-glutamate + H+ + NAD+ + Diphosphate | cytoplasm | 6.3.5.1 | - | -
Deamino-NAD+ Nucleotidohydrolase | Deamino-NAD+ + H2O <=> AMP + 2 H+ + Nicotinate D-ribonucleotide | cytoplasm | 3.6.1.9 | WP_000708980.1 | -
Nicotinate-nucleotide dimethylbenzimidazole phosphoribosyltransferase | 5,6-Dimethylbenzimidazole + Nicotinate D-ribonucleotide => N1-(5-Phospho-alpha-D-ribosyl)-5,6-dimethylbenzimidazole + H+ + Nicotinate | cytoplasm | 2.4.2.21 | - | -
NAPRTase | H+ + Nicotinate + 5-Phospho-alpha-D-ribose 1-diphosphate => Nicotinate D-ribonucleotide + Diphosphate | cytoplasm | 2.4.2.11 | - | -
nucleotide phosphatase | H+ + Nicotinate + alpha-D-Ribose 1-phosphate <=> Nicotinate D-ribonucleoside + phosphate | cytoplasm | 2.4.2.1 | HP8A3_RS04270 or WP_025447001.1 or WP_000187652.1 | -
NAD diphosphatase | H2O + NAD+ => AMP + 2 H+ + NMN | cytoplasm | 3.6.1.22, 3.6.1.9 | WP_000708980.1 | -
nicotinamide-nucleotide adenylyltransferase | ATP + H+ + NMN => NAD+ + Diphosphate | cytoplasm | 2.7.7.1, 2.7.7.18 | HP8A3_RS00880 | -
NMN phosphatase | ADP + H+ + NMN => ATP + N-Ribosylnicotinamide | cytoplasm | 3.1.3.2 | HP8A3_RS07315 | -
Purine-Nucleoside Phosphorylase | phosphate + N-Ribosylnicotinamide <=> H+ + Nicotinamide + alpha-D-Ribose 1-phosphate | cytoplasm | 2.4.2.-, 2.4.2.1 | HP8A3_RS04270 or WP_025447001.1 or WP_000187652.1 | -
NAD kinase (dTTP) | dTTP + NAD+ => dTDP + H+ + NADP+ | cytoplasm | 2.7.1.23 | - | -